Pathway: C5-Branched dibasic acid metabolism - Staphylococcus aureus subsp. aureus SA268 (CA-MRSA)
KEGG pathway saug00660
Organism: Staphylococcus aureus subsp. aureus SA268 (CA-MRSA) (Prokaryotes > Bacteria > Bacilli > Staphylococcus)
Genes are placed on KEGG's reference pathway by orthology. The organism may not use every step.
Class: Metabolism > Carbohydrate metabolism

[Isoleucine biosynthesis, pyruvate => 2-oxobutanoate (module M00535, partly present)]
Step 1: Pyruvate => (R)-2-Methylmalate. Reaction R07399. No gene is listed for this step.
Step 2: (R)-2-Methylmalate <=> 2-Methylmaleate. (R)-2-Methylmalate <=> 2-Methylmaleate + H2O (R03896, EC 4.2.1.35). Catalysed by 3-isopropylmalate/(R)-2-methylmalate dehydratase large subunit: leuC (SA268_1971); 3-isopropylmalate/(R)-2-methylmalate dehydratase small subunit: leuD (SA268_1972).
Step 3: 2-Methylmaleate <=> D-erythro-3-Methylmalate. 2-Methylmaleate + H2O <=> D-erythro-3-Methylmalate (R03898, EC 4.2.1.35). Catalysed by 3-isopropylmalate/(R)-2-methylmalate dehydratase large subunit: leuC; 3-isopropylmalate/(R)-2-methylmalate dehydratase small subunit: leuD.
Step 4: D-erythro-3-Methylmalate <=> 2-Oxobutanoate. 2-Oxobutanoate + CO2 + NADH + H+ <=> D-erythro-3-Methylmalate + NAD+ (R00994, EC 1.1.1.85). Catalysed by 3-isopropylmalate dehydrogenase: leuB (SA268_1970).

[Further reactions]
  Pyruvate => (S)-2-Acetolactate. (S)-2-Acetolactate + CO2 <=> 2 Pyruvate (R00226, EC 2.2.1.6). Catalysed by acetolactate synthase I/II/III large subunit: ilvB (SA268_1966), SA268_2116; acetolactate synthase I/III small subunit: ilvH (SA268_1967).
  (S)-2-Acetolactate => (R)-Acetoin. (S)-2-Acetolactate <=> (R)-Acetoin + CO2 (R02948, EC 4.1.1.5). Catalysed by acetolactate decarboxylase: SA268_2115, SA268_2537.
  Itaconate <=> Itaconyl-CoA. ATP + Itaconate + CoA <=> ADP + Orthophosphate + Itaconyl-CoA (R02404, EC 6.2.1.5). Catalysed by succinyl-CoA synthetase alpha subunit: SA268_1138; succinyl-CoA synthetase beta subunit: SA268_1137.
